One subsystem of BiGGr 562_15193, a genome-scale metabolic model of Escherichia coli (genome 562.15193): 6 reactions and 9 genes.

1. glutaminase, EC 1.4.1.13, 1.4.7.1, 3.5.1.2
   L-glutamine + H2O → L-glutamate(1-) + ammonium  (periplasm)
   Genes: EGCKKBID_01969

2. glutaminase
   L-glutamine + H2O → L-glutamate(1-) + ammonium  (cytosol)
   Genes: EGCKKBID_04030 or EGCKKBID_00470

3. Glutamate Decarboxylase, EC 4.1.1.15
   L-glutamate(1-) + hydron → gamma-aminobutyric acid + CO2  (cytosol)
   Genes: EGCKKBID_02526 or EGCKKBID_00449

4. glutamate dehydrogenase (NADP)
   L-glutamate(1-) + H2O + NADP(3-) ⇌ 2-oxoglutarate(2-) + hydron + NADPH(4-) + ammonium  (cytosol)
   Genes: EGCKKBID_00670 or (EGCKKBID_02220 and EGCKKBID_02219)

5. glutamate synthase (NADPH), EC 1.4.1.13
   2-oxoglutarate(2-) + L-glutamine + hydron + NADPH(4-) → 2 L-glutamate(1-) + NADP(3-)  (cytosol)
   Genes: EGCKKBID_02220 and EGCKKBID_02219

6. glutamine synthetase, EC 6.3.1.2
   ATP(4-) + L-glutamate(1-) + ammonium → ADP(3-) + L-glutamine + hydron + phosphate  (cytosol)
   Genes: EGCKKBID_02903

Genes: EGCKKBID_04030, EGCKKBID_00470, EGCKKBID_02526, EGCKKBID_00449, EGCKKBID_01969, EGCKKBID_00670, EGCKKBID_02220, EGCKKBID_02219, EGCKKBID_02903

Subsystem: Glutamate Metabolism